Channel-type facilitator in an organism or community that the file does not name
Subsystem of SRR9220600.asm1 (Gibbons-Lab/2021_microbiome_course_data), a genome-scale metabolic model of an organism or community that the file does not name. It holds 3 reactions and 10 genes.
The model file names no subsystems; reactions are grouped by the subsystem or pathway that their identifiers have in BiGG, VMH, KEGG or MetaCyc, so a group may be only a fragment of its pathway.

- H+ [extracellular space] + Potassium [cytosol] => H+ [cytosol] + Potassium [extracellular space]. Potassium transport out via proton antiport, encoded by k141_68_484. Rhea 29467, 29468; MetaNetX MNXR100939.
- Nitrite [cytosol] <=> Nitrite [extracellular space]. Nitrite transport, extracellular, encoded by k141_105_29 or k141_110_9 or k141_24_156 or k141_39_27 or k141_88_120. Rhea 28983, 28984; MetaNetX MNXR101912.
- Zinc [extracellular space] => Zinc [cytosol]. Cation Diffusion Facilitator (Cdf) Tcdb:2.A.4.2.3, encoded by k141_115_35 or k141_16_67 or k141_24_12 or k141_65_51.

Genes: k141_68_484, k141_105_29, k141_110_9, k141_24_156, k141_39_27, k141_88_120, k141_115_35, k141_16_67, k141_24_12, k141_65_51